Arginine and proline metabolism in Rhizobium rhizosphaerae MH17
Subsystem of EMBL GEMs Rhizobium rhizosphaerae MH17, a genome-scale metabolic model of Rhizobium rhizosphaerae MH17. It holds 30 reactions and 30 genes.
The model file names no subsystems; reactions are grouped by the subsystem or pathway that their identifiers have in BiGG, VMH, KEGG or MetaCyc, so a group may be only a fragment of its pathway.

- N2-Acetyl-L-ornithine + H2O → Acetate + Ornithine in the cytosol. Acetylornithine deacetylase (EC 3.5.1.16), encoded by WP_075636905.1.
- Carbamoyl phosphate + Ornithine ⇌ L-Citrulline + H+ + Phosphate in the cytosol. Ornithine carbamoyltransferase (EC 2.1.3.3), encoded by WP_075636695.1.
- L-Aspartate + ATP + L-Citrulline → AMP + N(omega)-(L-Arginino)succinate + H+ + Diphosphate in the cytosol. Argininosuccinate synthase (EC 6.3.4.5), encoded by WP_075634166.1.
- N(omega)-(L-Arginino)succinate ⇌ L-Arginine + Fumarate in the cytosol. Argininosuccinate lyase (EC 4.3.2.1), encoded by WP_075636350.1.
- L-Arginine + Pyruvate ⇌ L-Alanine + 2-Oxoarginine in the cytosol. L Arginine pyruvate transaminase (EC 2.6.1.84), encoded by WP_075636441.1.
- H+ + 2-Oxoarginine → CO2 + 4-Guanidinobutanal in the cytosol. Oxoarginine decarboxylase (EC 4.1.1.75), no gene assigned.
- H2O + NAD+ + 4-Guanidinobutanal → 2 H+ + NADH + 4 Guanidinobutanoate in the cytosol. 4 Guanidinobutanoate (EC 1.2.1.54), encoded by WP_075635498.1.
- H2O + 4 Guanidinobutanoate → 4-Aminobutanoate + Urea in the cytosol. 4-Guanidinobutanoate amidinohydrolase (EC 3.5.3.7), no gene assigned.
- 4-Aminobutanoate + 2-Oxoglutarate → L-Glutamate + Succinic semialdehyde in the cytosol. 4-aminobutyrate transaminase (EC 2.6.1.19), encoded by WP_075636500.1 or WP_075636847.1.
- Acetyl-CoA + L-Glutamate → N-Acetyl-L-glutamate + CoA + H+ in the cytosol. N-acetylglutamate synthase (EC 2.3.1.1), encoded by WP_075636428.1.
- N-Acetyl-L-glutamate + ATP → N-Acetyl-L-glutamyl 5-phosphate + ADP in the cytosol. Acetylglutamate kinase (EC 2.7.2.8), encoded by WP_075636582.1.
- N-Acetyl-L-glutamate 5-semialdehyde + NADP+ + Phosphate ⇌ N-Acetyl-L-glutamyl 5-phosphate + H+ + NADPH in the cytosol. N-acetyl-g-glutamyl-phosphate reductase (EC 1.2.1.38), encoded by WP_075633882.1.
- N2-Acetyl-L-ornithine + 2-Oxoglutarate ⇌ N-Acetyl-L-glutamate 5-semialdehyde + L-Glutamate in the cytosol. Acetylornithine transaminase (EC 2.6.1.11), encoded by WP_075636500.1.
- N-Acetyl-L-glutamate 5-semialdehyde + H2O → Acetate + L-Glutamate 5-semialdehyde in the cytosol. N-acetylornithine deacetylase, encoded by WP_075636905.1.
- L-Glutamate 5-semialdehyde → 1-Pyrroline-5-carboxylate + H+ + H2O in the cytosol. L-glutamate 5-semialdehyde dehydratase (spontaneous), spontaneous (no gene).
- 1-Pyrroline-5-carboxylate + 2 H2O + NAD+ → L-Glutamate + H+ + NADH in the cytosol. 1-pyrroline-5-carboxylate dehydrogenase (EC 1.5.1.12), encoded by WP_078058290.1.
- ATP + L-Glutamate → ADP + L-Glutamate 5-phosphate in the cytosol. Glutamate 5-kinase (EC 2.7.2.11), encoded by WP_075634103.1.
- L-Glutamate 5-phosphate + H+ + NADPH → L-Glutamate 5-semialdehyde + NADP+ + Phosphate in the cytosol. Glutamate-5-semialdehyde dehydrogenase (EC 1.2.1.41), encoded by WP_075634288.1.
- 1-Pyrroline-5-carboxylate + 2 H+ + NADPH → NADP+ + L-Proline in the cytosol. Pyrroline-5-carboxylate reductase (EC 1.5.1.2), encoded by WP_075633198.1 or WP_075636887.1.
- FAD + L-Proline → 1-Pyrroline-5-carboxylate + FADH2 + H+ in the cytosol. Proline dehydrogenase (EC 1.5.99.8), encoded by WP_078058290.1.
- 1-Pyrroline-5-carboxylate + 2 H+ + NADH → NAD+ + L-Proline in the cytosol. Pyrroline-5-carboxylate reductase(nadh) (EC 1.5.99.8), encoded by WP_075636887.1.
- H2O + NAD+ + Succinic semialdehyde → 2 H+ + NADH + Succinate in the cytosol. Succinate-semialdehyde dehydrogenase (NAD) (EC 1.2.1.24), encoded by WP_075632840.1.
- H2O + NADP+ + Succinic semialdehyde → 2 H+ + NADPH + Succinate in the cytosol. Succinate-semialdehyde dehydrogenase (NADP) (EC 1.2.1.79), encoded by WP_075632840.1 or WP_075636802.1.
- Ornithine → Ammonium + L-Proline in the cytosol. Ornithine cyclodeaminase (EC 4.3.1.12), encoded by WP_075635318.1 or WP_075635521.1.
- H+ + Ornithine → CO2 + Putrescine in the cytosol. Ornithine Decarboxylase (EC 4.1.1.17), encoded by WP_075633131.1 or WP_075635070.1 or WP_075635599.1.
- 2-Oxoglutarate + Putrescine → 4-Aminobutanal + L-Glutamate in the cytosol. Putrescine Transaminase (EC 2.6.1.82), encoded by WP_075634879.1.
- 4-Aminobutanal + H2O + NAD+ → 4-Aminobutanoate + 2 H+ + NADH in the cytosol. Aminobutyraldehyde dehydrogenase (EC 1.2.1.3), encoded by WP_075636835.1.
- 2-Oxoglutarate + Ornithine → L-Glutamate + L-Glutamate 5-semialdehyde in the cytosol. Ornithine transaminase (EC 2.6.1.13), encoded by WP_075634879.1 or WP_075636500.1.
- H2O + L-Prolinylglycine → Glycine + L-Proline in the cytosol. Aminopeptidase (pro-gly), encoded by WP_075632986.1 or WP_075634395.1 or WP_075635462.1.
- 2 ATP + L-Glutamine + H2O + Bicarbonate → 2 ADP + Carbamoyl phosphate + L-Glutamate + 2 H+ + Phosphate in the cytosol. Carbamoyl-phosphate synthase (glutamine-hydrolysing) (EC 6.3.5.5), encoded by WP_075633166.1 or WP_075633293.1 or (WP_075633166.1 and WP_075633293.1).

Genes: WP_075636500.1, WP_075636847.1, WP_075636835.1, WP_075636582.1, WP_075636428.1, WP_075636905.1, WP_075633882.1, WP_075632986.1, WP_075634395.1, WP_075635462.1, WP_075636350.1, WP_075634166.1, WP_075636441.1, WP_075633166.1, WP_075633293.1, WP_075634288.1, WP_075635498.1, WP_075634103.1, WP_075636695.1, WP_075635318.1, WP_075635521.1, WP_075633131.1, WP_075635070.1, WP_075635599.1, WP_075634879.1, WP_078058290.1, WP_075633198.1, WP_075636887.1, WP_075632840.1, WP_075636802.1